Pathway: Sulfur cycle - Niallia tiangongensis
KEGG pathway ntgc01320
Organism: Niallia tiangongensis (Prokaryotes > Bacteria > Bacilli > Niallia)
The steps and any description are KEGG's general ones. This genome's genes are matched to them by orthology.
Class: Pathway map

[Assimilatory sulfate reduction, sulfate => H2S (module M00176, complete in this genome)]
1. Sulfate => Adenylyl sulfate. ATP + Sulfate <=> Diphosphate + Adenylyl sulfate (R00529, EC 2.7.7.4). Catalysed by sulfate adenylyltransferase: sat (AB3U99_01580).
2. Adenylyl sulfate => 3'-Phosphoadenylyl sulfate. ATP + Adenylyl sulfate <=> ADP + 3'-Phosphoadenylyl sulfate (R00509, EC 2.7.1.25). Catalysed by adenylylsulfate kinase: cysC (AB3U99_01585).
3. 3'-Phosphoadenylyl sulfate => Sulfite. Thioredoxin + 3'-Phosphoadenylyl sulfate <=> Thioredoxin disulfide + Sulfite + Adenosine 3',5'-bisphosphate (R02021, EC 1.8.4.8). Catalysed by phosphoadenosine phosphosulfate reductase: AB3U99_01570.
4. Sulfite => Hydrogen sulfide. Hydrogen sulfide + 3 NADP+ + 3 H2O <=> Sulfite + 3 NADPH + 3 H+ (R00858, EC 1.8.1.2). Catalysed by sulfite reductase (NADPH) flavoprotein alpha-component: AB3U99_01550; sulfite reductase (NADPH) hemoprotein beta-component: cysI (AB3U99_01545).

[Further reactions]
  Hydrogen sulfide => L-Cysteine. O-Acetyl-L-serine + Hydrogen sulfide <=> L-Cysteine + Acetate (R00897, EC 2.5.1.47). Catalysed by cysteine synthase: cysK (AB3U99_00460), cysK (AB3U99_05540).

[Other genes on the map]
  AB3U99_06855: DoxX family protein [K16937; EC 1.8.5.2]
  AB3U99_08090: DoxX family protein [K16937; EC 1.8.5.2]

[Modules complete in this genome]
  Cysteine biosynthesis, serine => cysteine (M00021)
  Assimilatory sulfate reduction, sulfate => H2S (M00176)
